Aliivibrio_sp_A24_bc68_testmultiplegenomes (TheMEMOLab/SalmonMicrobialGenomeAtlas_SMGA): Sulfur metabolism
Organism: an organism or community that the file does not name
5 reactions and 8 genes.

- ATP + GTP + H2O + sulfate → 5-adenylyl sulfate(2-) + GDP + phosphate + Diphosphate in the cytosol. Sulfate adenyltransferase (EC 2.7.7.4), encoded by Aliivibrio_sp._A24_bc68__testmultiplegenomes.RAST.CDS.2550 and Aliivibrio_sp._A24_bc68__testmultiplegenomes.RAST.CDS.2551.
- 3 H2O + Hydrogen sulfide + 3 NADP+ ⇌ 5 H+ + 3 NADPH + Sulfite in the cytosol. sulfite reductase (NADPH2) (EC 1.8.1.2), encoded by Aliivibrio_sp._A24_bc68__testmultiplegenomes.RAST.CDS.2572 and (Aliivibrio_sp._A24_bc68__testmultiplegenomes.RAST.CDS.2570 or Aliivibrio_sp._A24_bc68__testmultiplegenomes.RAST.CDS.2571).
- hydrogen cyanide + thiosulfate(2-) ⇌ H+ + Sulfite + thiocyanate in the cytosol. Thiosulfate Sulfurtransferase, encoded by Aliivibrio_sp._A24_bc68__testmultiplegenomes.RAST.CDS.179.
- H2O + Phosphoadenosine phosphosulfate + Reduced thioredoxin → AMP + 2 H+ + phosphate + Sulfite + Oxidized thioredoxin in the cytosol. AMP,sulfite:thioredoxin-disulfide oxidoreductase(adenosine-5-phosphosulfate-forming), encoded by Aliivibrio_sp._A24_bc68__testmultiplegenomes.RAST.CDS.2569.
- H+ + NADPH + Oxidized thioredoxin ⇌ NADP+ + Reduced thioredoxin in the cytosol. Thioredoxin reductase (EC 1.8.1.9), encoded by Aliivibrio_sp._A24_bc68__testmultiplegenomes.RAST.CDS.1933.

Genes: Aliivibrio_sp._A24_bc68__testmultiplegenomes.RAST.CDS.2569, Aliivibrio_sp._A24_bc68__testmultiplegenomes.RAST.CDS.2550, Aliivibrio_sp._A24_bc68__testmultiplegenomes.RAST.CDS.2551, Aliivibrio_sp._A24_bc68__testmultiplegenomes.RAST.CDS.2572, Aliivibrio_sp._A24_bc68__testmultiplegenomes.RAST.CDS.2570, Aliivibrio_sp._A24_bc68__testmultiplegenomes.RAST.CDS.2571, Aliivibrio_sp._A24_bc68__testmultiplegenomes.RAST.CDS.179, Aliivibrio_sp._A24_bc68__testmultiplegenomes.RAST.CDS.1933